Histidine metabolism in an organism or community that the file does not name
Subsystem of Bacteroides_12 (cgj-tang/MAMBO_MCMC_run), a genome-scale metabolic model of an organism or community that the file does not name. It holds 14 reactions and 13 genes.
The model file names no subsystems; reactions are grouped by the subsystem or pathway that their identifiers have in BiGG, VMH, KEGG or MetaCyc, so a group may be only a fragment of its pathway.

1. L-Histidinol-phosphate phosphohydrolase, EC 3.1.3.15
   H2O + L-histidinol-phosphate => Phosphate + H+ + L-Histidinol  (cytosol_0)
   Genes: kb|g.244851.CDS.2704

2. L-Histidinol:NAD+ oxidoreductase, EC 1.1.1.23
   NAD + L-Histidinol <=> NADH + H+ + L-Histidinal  (cytosol_0)
   Genes: kb|g.244851.CDS.2998

3. L-Histidinal:NAD+ oxidoreductase, EC 1.1.1.23
   H2O + NAD + L-Histidinal => NADH + 2 H+ + L-Histidine  (cytosol_0)
   Genes: kb|g.244851.CDS.2998

4. L-Histidine ammonia-lyase, EC 4.3.1.3
   L-Histidine => NH3 + Urocanate  (cytosol_0)
   Genes: (kb|g.244851.CDS.904) or (kb|g.244851.CDS.1107)

5. 4,5-Dihydro-4-oxo-5-imidazolepropanoate hydro-lyase, EC 4.2.1.49
   4-Imidazolone-5-propanoate <=> H2O + Urocanate  (cytosol_0)
   Genes: kb|g.244851.CDS.905

6. 4-imidazolone-5-propanoate amidohydrolase, EC 3.5.2.7
   H2O + 4-Imidazolone-5-propanoate => N-Formimino-L-glutamate  (cytosol_0)
   Genes: kb|g.244851.CDS.187

7. 5-Formiminotetrahydrofolate:L-glutamate N-formiminotransferase, EC 2.1.2.5
   L-Glutamate + 5-Formiminotetrahydrofolate <=> Tetrahydrofolate + N-Formimino-L-glutamate  (cytosol_0)
   Genes: kb|g.244851.CDS.819

8. 5-Amino-2-oxopentanoate:2-oxoglutarate aminotransferase, EC 2.6.1.9
   2-Oxoglutarate + L-histidinol-phosphate <=> L-Glutamate + imidazole acetol-phosphate  (cytosol_0)
   Genes: (kb|g.244851.CDS.2267) and unknown gene

9. 1-(5-Phospho-D-ribosyl)-ATP:pyrophosphate phosphoribosyl-transferase, EC 2.4.2.17
   ATP + PRPP => PPi + Phosphoribosyl-ATP  (cytosol_0)
   Genes: kb|g.244851.CDS.2598

10. Phosphoribosyl-ATP pyrophosphohydrolase, EC 3.6.1.31
   H2O + Phosphoribosyl-ATP => PPi + Phosphoribosyl-AMP  (cytosol_0)
   Genes: (kb|g.244851.CDS.4275) and (kb|g.244851.CDS.4275)

11. 1-(5-phospho-D-ribosyl)-AMP 1,6-hydrolase, EC 3.5.4.19
   H2O + Phosphoribosyl-AMP <=> phosphoribosylformiminoaicar-phosphate  (cytosol_0)
   Genes: (kb|g.244851.CDS.4275) and (kb|g.244851.CDS.4275)

12. N-(5'-Phospho-D-ribosylformimino)-5-amino-1-, EC 5.3.1.16
   phosphoribosylformiminoaicar-phosphate <=> phosphoribulosylformimino-AICAR-phosphate  (cytosol_0)
   Genes: kb|g.244851.CDS.4221

13. Imidazole-glycerol-3-phosphate synthase, EC 2.4.2.-, 4.1.3.-, 4.3.2.10
   L-Glutamine + phosphoribulosylformimino-AICAR-phosphate => L-Glutamate + H+ + D-erythro-imidazol-glycerol-phosphate + AICAR  (cytosol_0)
   Genes: (kb|g.244851.CDS.4398) and (kb|g.244851.CDS.4149)

14. D-erythro-1-(Imidazol-4-yl)glycerol 3-phosphate hydro-lyase, EC 4.2.1.19
   D-erythro-imidazol-glycerol-phosphate => H2O + imidazole acetol-phosphate  (cytosol_0)
   Genes: kb|g.244851.CDS.2704

Genes: kb|g.244851.CDS.2704, kb|g.244851.CDS.4275, kb|g.244851.CDS.4221, kb|g.244851.CDS.187, kb|g.244851.CDS.2267, kb|g.244851.CDS.819, kb|g.244851.CDS.2998, kb|g.244851.CDS.905, kb|g.244851.CDS.904, kb|g.244851.CDS.1107, kb|g.244851.CDS.2598, kb|g.244851.CDS.4398, kb|g.244851.CDS.4149